Cardiolipin Biosynthesis CL(a-13:0/a-15:0/i-20:0/a-15:0) (SMP0044219, PW045123)

Organism: Homo sapiens
Category: Disease

Description:
Cardiolipin (CL) is an important component of the inner mitochondrial membrane where it constitutes about 20% of the total lipid composition. It is essential for the optimal function of numerous enzymes that are involved in mitochondrial energy metabolism. (Wikipedia) Cardiolipin biosynthesis occurs mainly in the mitochondria, but there also exists an alternative synthesis route for CDP-diacylglycerol that takes place in the endoplasmic reticulum. This second route may supplement this pathway. All membrane-localized enzymes are coloured dark green in the image. First, dihydroxyacetone phosphate (or glycerone phosphate) from glycolysis is used by the cytosolic enzyme glycerol-3-phosphate dehydrogenase [NAD(+)] to synthesize sn-glycerol 3-phosphate. Second, the mitochondrial outer membrane enzyme glycerol-3-phosphate acyltransferase esterifies an acyl-group to the sn-1 position of sn-glycerol 3-phosphate to form 1-acyl-sn-glycerol 3-phosphate (lysophosphatidic acid or LPA). Third, the enzyme 1-acyl-sn-glycerol-3-phosphate acyltransferase converts LPA into phosphatidic acid (PA or 1,2-diacyl-sn-glycerol 3-phosphate) by esterifying an acyl-group to the sn-2 position of the glycerol backbone. PA is then transferred to the inner mitochondrial membrane to continue cardiolipin synthesis. Fourth, magnesium-dependent phosphatidate cytidylyltransferase catalyzes the conversion of PA into CDP-diacylglycerol. Fifth, CDP-diacylglycerol--glycerol-3-phosphate 3-phosphatidyltransferase synthesizes phosphatidylglycerophosphate (PGP). Sixth, phosphatidylglycerophosphatase and protein-tyrosine phosphatase dephosphorylates PGP to form phosphatidylglycerol (PG). Last, cardiolipin synthase catalyzes the synthesis of cardiolipin by transferring a phosphatidyl group from a second CDP-diacylglycerol to PG. It requires a divalent metal cation cofactor. Newly synthesized cardiolipins undergo remodeling, a process carried out by the enzyme tafazzin. A mutated tafazzin gene disrupts this post-synthetic remodeling and causes Barth syndrome (BTHS), an X-linked human disease (PMID: 16973164). BTHS patients seem to lack acyl specificity and consequently, many potential cardiolipin species can exist (PMID: 16226238).

Proteins:
Phosphatidate cytidylyltransferase 2 (CDS2, O95674); Cardiolipin synthase (CRLS1, Q9UJA2); CDP-diacylglycerol--glycerol-3-phosphate 3-phosphatidyltransferase, mitochondrial (PGS1, Q32NB8); Glycerol-3-phosphate acyltransferase 1, mitochondrial (GPAM, Q9HCL2); Glycerol-3-phosphate dehydrogenase [NAD(+)], cytoplasmic (GPD1, P21695); Phosphatidylglycerophosphatase and protein-tyrosine phosphatase 1 (PTPMT1, Q8WUK0); 1-acyl-sn-glycerol-3-phosphate acyltransferase epsilon (AGPAT5, Q9NUQ2)

Metabolites:
Anteisopentadecanoyl-CoA; Anteisotridecanoyl-CoA; CDP-DG(a-13:0/a-15:0); CDP-DG(i-20:0/a-15:0); CL(a-13:0/a-15:0/i-20:0/a-15:0); Coenzyme A; Cytidine monophosphate; Cytidine triphosphate; Dihydroxyacetone phosphate; Glycerol 3-phosphate; Hydrogen Ion; LPA(a-13:0/0:0); NAD; NADH; PA(a-13:0/a-15:0); PG(a-13:0/a-15:0); PGP(a-13:0/a-15:0); Phosphate; Pyrophosphate; Water

Reactions:
1. NADH + Dihydroxyacetone phosphate + Hydrogen Ion => NAD + Glycerol 3-phosphate; catalysed by Glycerol-3-phosphate dehydrogenase [NAD(+)], cytoplasmic (GPD1)
2. Anteisotridecanoyl-CoA + Glycerol 3-phosphate => Coenzyme A + LPA(a-13:0/0:0); catalysed by Glycerol-3-phosphate acyltransferase 1, mitochondrial (GPAM)
3. Anteisopentadecanoyl-CoA + LPA(a-13:0/0:0) => Coenzyme A + PA(a-13:0/a-15:0); catalysed by 1-acyl-sn-glycerol-3-phosphate acyltransferase epsilon (AGPAT5)
4. Cytidine triphosphate + PA(a-13:0/a-15:0) => CDP-DG(a-13:0/a-15:0) + Pyrophosphate; catalysed by Phosphatidate cytidylyltransferase 2 (CDS2); EC 2.7.7.41
5. CDP-DG(a-13:0/a-15:0) + Glycerol 3-phosphate => Cytidine monophosphate + PGP(a-13:0/a-15:0); catalysed by CDP-diacylglycerol--glycerol-3-phosphate 3-phosphatidyltransferase, mitochondrial (PGS1); EC 2.7.8.5
6. Water + PGP(a-13:0/a-15:0) => PG(a-13:0/a-15:0) + Phosphate; catalysed by Phosphatidylglycerophosphatase and protein-tyrosine phosphatase 1 (PTPMT1)
7. PG(a-13:0/a-15:0) + CDP-DG(i-20:0/a-15:0) => Cytidine monophosphate + CL(a-13:0/a-15:0/i-20:0/a-15:0); catalysed by Cardiolipin synthase (CRLS1)

Linked pathways:
Glycolysis via Dihydroxyacetone phosphate

References:
PMID 16678169, PMID 21173190, PMID 22409430, PMID 18238778, PMID 16460752, PMID 24549054, PMID 7772607, PMID 14702039, PMID 17974005